KBase model GCF_001547995.1, a genome-scale metabolic model of Asaia bogorensis NBRC 16594: subsystems with one or two reactions
The model file names no subsystems; reactions are grouped by the subsystem or pathway that their identifiers have in BiGG, VMH, KEGG or MetaCyc, so a group may be only a fragment of its pathway.

Biosynthesis of siderophore group nonribosomal peptides
1. Isochorismate pyruvate-hydrolase, EC 3.3.2.1
   H2O + Isochorismate => Pyruvate + 2,3-Dihydroxy-2,3-dihydrobenzoate  (cytosol)
   Genes: Asbog_RS08365

Benzoate degradation
1. (S)-3-Hydroxybutanoyl-CoA:NADP+ oxidoreductase, EC 1.1.1.157
   NADP + (S)-3-Hydroxybutyryl-CoA <=> NADPH + H+ + Acetoacetyl-CoA  (cytosol)
   Genes: Asbog_RS04745 and Asbog_RS03850
2. 4-Carboxymuconolactone carboxy-lyase, EC 4.1.1.44
   H+ + 4-Carboxymuconolactone => CO2 + 3-oxoadipate-enol-lactone  (cytosol)
   Genes: Asbog_RS01775

Cysteine Metabolism
1. Sulfate adenyltransferase
   H2O + ATP + GTP + Sulfate <=> Phosphate + PPi + GDP + H+ + APS  (cytosol)
   Genes: cysC [Asbog_RS10590] and cysD [Asbog_RS10595]
2. O3-acetyl-L-serine:thiosulfate 2-amino-2-carboxyethyltransferase (reducing, L-cysteine-forming), EC 2.5.1.47, 2.5.1.49
   H2S2O3 + O-Acetyl-L-serine + trdrd => Acetate + H+ + Sulfite + L-Cysteine + trdox  (cytosol)
   Genes: Asbog_RS01135 and cysK [Asbog_RS12350]

glycerol-3-phosphate to cytochrome bo oxidase electron transfer
1. sn-glycerol 3-phosphate:ubiquinone-8 oxidoreductase, EC 1.1.5.3, 1.1.99.5
   Glycerol-3-phosphate + Ubiquinone-8 => Glycerone-phosphate + Ubiquinol-8  (cytosol)
   Genes: glpD [Asbog_RS09040]
2. anaerobic glycerol-3-phosphate dehydrogenase, EC 1.1.5.3, 1.1.99.5
   Glycerol-3-phosphate + 2-Demethylmenaquinone 8 => Glycerone-phosphate + 2-Demethylmenaquinol 8  (cytosol)
   Genes: glpD [Asbog_RS09040]

superpathway of (Kdo)2-lipid A biosynthesis
1. D-arabinose-5-phosphate aldose-ketose-isomerase, EC 5.3.1.13
   D-Arabinose5-phosphate <=> D-Ribulose5-phosphate  (cytosol)
   Genes: Asbog_RS09190

(aminomethyl)phosphonate degradation
1. diphosphate phosphohydrolase, EC 3.6.1.1
   H2O + PPi => 2 Phosphate + H+  (cytosol)
   Genes: ppa [Asbog_RS03100]

Taurine and hypotaurine metabolism
1. ATP:acetate phosphotransferase, EC 2.7.2.1, 2.7.2.15
   ATP + Acetate <=> ADP + Acetylphosphate  (cytosol)
   Genes: Asbog_RS06350
2. acetyl-CoA:phosphate acetyltransferase, EC 2.3.1.8
   Phosphate + Acetyl-CoA <=> CoA + Acetylphosphate  (cytosol)
   Genes: Asbog_RS11735 and Asbog_RS05785

Polycyclic aromatic hydrocarbon degradation
1. 1-hydroxy-2-naphthoate,NADH:oxygen oxidoreductase (2-hydroxylating, decarboxylating), EC 1.14.13.1, 1.14.13.135
   NADH + O2 + 2 H+ + 1-Hydroxy-2-naphthoate => H2O + NAD + CO2 + 1,2-Naphthalenediol  (cytosol)
   Genes: Asbog_RS02900

Transport, Vacuolar
1. H2Ot5
   H2O [cytosol] => H2O [extracellular space]
2. GLUt2
   L-Glutamate [extracellular space] + H+ [extracellular space] <=> L-Glutamate [cytosol] + H+ [cytosol]
   Genes: Asbog_RS03420

Purine and Pyrimidine Biosynthesis
1. dihydroorotic acid (menaquinone-8), EC 1.3.3.1
   S-Dihydroorotate + Menaquinone 8 => Orotate + Menaquinol 8  (cytosol)
   Genes: Asbog_RS06765

Fatty Acid Degradation
1. (S)-3-Hydroxybutanoyl-CoA:NAD+ oxidoreductase, EC 1.1.1.211, 1.1.1.35
   NAD + (S)-3-Hydroxybutyryl-CoA <=> NADH + H+ + Acetoacetyl-CoA  (cytosol)
   Genes: Asbog_RS04745

Methane metabolism
1. D-Fructose-1,6-bisphosphate 1-phosphohydrolase, EC 3.1.3.11
   H2O + D-fructose-1,6-bisphosphate => Phosphate + D-fructose-6-phosphate  (cytosol)
   Genes: glpX [Asbog_RS00610]
2. D-fructose-1,6-bisphosphate D-glyceraldehyde-3-phosphate-lyase (glycerone-phosphate-forming), EC 4.1.2.13
   D-fructose-1,6-bisphosphate <=> Glycerone-phosphate + Glyceraldehyde3-phosphate  (cytosol)
   Genes: fbaA [Asbog_RS13790] or Asbog_RS11070

Cyanoamino acid metabolism
1. (5-Glutamyl)-peptide:amino-acid 5-glutamyltransferase, EC 2.3.2.2
   L-Glutamate + L-3-Cyanoalanine <=> H2O + gamma-Glutamyl-beta-cyanoalanine  (cytosol)
   Genes: Asbog_RS08530 and ggt [Asbog_RS10065] and Asbog_RS02060

Vitamin B12 metabolism
1. Precorrin 3A + Oxygen <=> Precorrin 3B
   0.5 O2 + H+ + Precorrin 3A <=> Precorrin 3B  (cytosol)
   Genes: Asbog_RS11890

glycerol degradation I
1. glycerol transport in/out via diffusion reversible
   Glycerol [cytosol] <=> Glycerol [extracellular space]
   Genes: Asbog_RS09045

superpathway of phospholipid biosynthesis I (bacteria)
1. acyl-CoA:sn-glycerol-3-phosphate 1-O-acyltransferase, EC 2.3.1.15
   Glycerol-3-phosphate + strcoa => CoA + 1-octadecanoyl-sn-glycerol 3-phosphate  (cytosol)
   Genes: plsX [Asbog_RS05270] and plsY [Asbog_RS12320]

Peptidoglycan Metabolism
1. Undecaprenyl-diphospho-N-acetylmuramoyl-(N-acetylglucosamine)-, EC 6.3.1.2
   ATP + NH3 + Undecaprenyl-diphospho-N-acetylmuramoyl-(N-acetylglucosamine)-L-alanyl-D-glutamyl-L-lysyl-D-alanyl-D-alanine => ADP + Phosphate + H+ + Undecaprenyl-diphospho-N-acetylmuramoyl-(N-acetylglucosamine)-L-alanyl-D-glutaminyl-L-lysyl-D-alanyl-D-alanine  (cytosol)
   Genes: glnA [Asbog_RS00165]

Aminobenzoate degradation
1. Acylamide aminohydrolase, EC 3.5.1.4
   H2O + Benzamide => NH3 + Benzoate  (cytosol)
   Genes: Asbog_RS10435

superoxide radicals degradation
1. Superoxide:superoxide oxidoreductase, EC 1.15.1.1
   2 H+ + 2 O2- => O2 + H2O2  (cytosol)
   Genes: Asbog_RS09410 or sodC [Asbog_RS01240]

superpathway of chorismate metabolism
1. GTP 7,8-8,9-dihydrolase, EC 3.5.4.16
   H2O + GTP => Formate + H+ + 7,8-Dihydroneopterin 3'-triphosphate  (cytosol)
   Genes: folE [Asbog_RS01475]
2. 1,4-dihydroxy-2-naphthoate octaprenyltransferase, EC 2.5.1.74
   1-4-Dihydroxy-2-naphthoate + Farnesylfarnesylgeraniol => CO2 + PPi + 2-Demethylmenaquinol 8  (cytosol)

TCA cycle VII (acetate-producers)
1. FAD-dependent malate dehydrogenase, EC 1.1.5.4, 1.1.99.16
   L-Malate + Ubiquinone-8 => Oxaloacetate + Ubiquinol-8  (cytosol)
   Genes: mqo [Asbog_RS05800]

Lysine degradation
1. 6-Amino-2-oxohexanoate cyclation
   2-Oxo-6-aminocaproate => H2O + H+ + delta1-Piperideine-2-carboxylate  (cytosol)
2. L-Lysine 2,3-aminomutase, EC 5.4.3.2
   L-Lysine <=> L-beta-Lysine  (cytosol)
   Genes: Asbog_RS12780

Galactose metabolism
1. UDPglucose 4-epimerase, EC 5.1.3.2
   UDP-glucose <=> UDP-galactose  (cytosol)
   Genes: galE [Asbog_RS00505]
2. Raffinose fructohydrolase, EC 3.2.1.26
   H2O + Melitose => D-Fructose + Melibiose  (cytosol)
   Genes: Asbog_RS11665 and Asbog_RS04025 and Asbog_RS06260 and Asbog_RS10855

Dioxin degradation
1. salicylate,NADH:oxygen oxidoreductase (1-hydroxylating, decarboxylating), EC 1.14.13.1
   NADH + O2 + 2 H+ + SALC => H2O + NAD + CO2 + Catechol  (cytosol)
   Genes: Asbog_RS02900

Oxidoreduction of electron transfer metabolites
1. NADH dehydrogenase (ubiquinone-8 & 3.5 protons), EC 1.6.5.3
   NADH [cytosol] + 4.5 H+ [cytosol] + Ubiquinone-8 [cytosol] <=> NAD [cytosol] + 3.5 H+ [extracellular space] + Ubiquinol-8 [cytosol]
   Genes: Asbog_RS11950 and nuoL [Asbog_RS11905] and nuoG [Asbog_RS11930] and nuoC [Asbog_RS11945] and nuoI [Asbog_RS11920] and Asbog_RS11900 and nuoH [Asbog_RS11925] and nuoJ [Asbog_RS11915] and nuoF [Asbog_RS11935] and Asbog_RS11955 and Asbog_RS11895 and nuoE [Asbog_RS11940] and nuoK [Asbog_RS11910]

rubber biosynthesis
1. Farnesyl diphosphate:Isopentenyl diphosphate farnesyl cistransferase, EC 2.5.1.-
   Isopentenyldiphosphate + Farnesyldiphosphate => PPi + H+ + trans,trans,cis-Geranylgeranyl diphosphate  (cytosol)
   Genes: uppS [Asbog_RS09350]

Lipid A-core biosynthesis (E. coli K-12)
1. heptosyltransferase I (LPS core synthesis), EC 2.4.-.-
   3 H+ + kdo2-lipid a + ADP-L-glycero-D-manno-heptose => ADP + heptosyl-kdo2-lipidA  (cytosol)
2. heptosyltransferase II (LPS core synthesis), EC 2.-.-.-
   ADP-L-glycero-D-manno-heptose + heptosyl-kdo2-lipidA <=> ADP + heptosyl-heptosyl-kdo2-lipidA  (cytosol)
   Genes: Asbog_RS08410 and Asbog_RS13015

Alanine and Aspartate Metabolism
1. D-Amino acid dehydrogenase, EC 1.4.99.1
   H2O + FAD + H+ + D-Alanine <=> NH3 + Pyruvate + FADH2  (cytosol)
   Genes: Asbog_RS00970 and Asbog_RS11615

heterolactic fermentation
1. rxn11040, EC 1.1.1.343, 1.1.1.44
   NAD + 6-Phospho-D-gluconate <=> NADH + CO2 + D-Ribulose5-phosphate  (cytosol)
   Genes: gnd [Asbog_RS09545]

ATP biosynthesis
1. F(1)-ATPase, EC 3.6.3.14, 7.1.2.2
   ADP [cytosol] + Phosphate [cytosol] + 4 H+ [extracellular space] <=> H2O [cytosol] + ATP [cytosol] + 3 H+ [cytosol]
   Genes: Asbog_RS00915 and atpA [Asbog_RS00910] and atpC [Asbog_RS00925] and atpD [Asbog_RS00920] and atpH [Asbog_RS00905]

adenosylcobalamin biosynthesis II (aerobic)
1. S-adenosyl-L-methionine:uroporphyrinogen-III C-methyltransferase, EC 2.1.1.107
   S-Adenosyl-L-methionine + UroporphyrinogenIII <=> S-Adenosyl-homocysteine + H+ + Precorrin 1  (cytosol)
   Genes: cysG [Asbog_RS10605]
2. S-adenosyl-L-methionine:precorrin-1 C-methyltransferase, EC 2.1.1.107
   S-Adenosyl-L-methionine + Precorrin 1 <=> S-Adenosyl-homocysteine + Precorrin 2  (cytosol)
   Genes: cysG [Asbog_RS10605]

D-Alanine metabolism
1. alanine racemase, EC 5.1.1.1
   L-Alanine <=> D-Alanine  (cytosol)
   Genes: alr [Asbog_RS00975]
2. D-AlanineD-Alanine ligase (ADP-forming), EC 6.3.2.4
   ATP + 2 D-Alanine => ADP + Phosphate + H+ + Ala-Ala  (cytosol)

Butanoate metabolism
1. Acetoacetate:CoA ligase (AMP-forming), EC 6.2.1.16
   ATP + CoA + Acetoacetate => PPi + AMP + H+ + Acetoacetyl-CoA  (cytosol)
   Genes: Asbog_RS10675

Tyrosine metabolism
1. L-tyrosine carboxy-lyase (tyramine-forming), EC 4.1.1.25, 4.1.1.28
   H+ + L-Tyrosine => CO2 + Tyramine  (cytosol)
   Genes: Asbog_RS05640

superpathway of methylglyoxal degradation
1. D-lactate dehydrogenase, EC 1.1.-.-, 1.1.2.4, 1.1.5.-
   D-Lactate + Ubiquinone-8 => Pyruvate + Ubiquinol-8  (cytosol)
   Genes: dld [Asbog_RS04275]

aerobic respiration I (cytochrome c)
1. dihydronicotinamide adenine dinucleotide-coenzyme Q reductase, EC 1.6.5.2, 1.6.5.3, 1.6.5.9
   NADH + H+ + Ubiquinone-8 => NAD + Ubiquinol-8  (cytosol)
   Genes: Asbog_RS09690
2. fumarate reductase complex (i.e. FRD, involved in anaerobic respiration, repressed in aerobic respiration), EC 1.3.5.1, 1.3.99.1
   Succinate + Ubiquinone-8 <=> Fumarate + Ubiquinol-8  (cytosol)
   Genes: sdhA [Asbog_RS01835] or (Asbog_RS01830 and sdhA [Asbog_RS01835])

enterobacterial common antigen biosynthesis
1. UDP-N-acetyl-D-glucosamine:undecaprenyl-phosphate N-acetyl-D-glucosamine phosphotransferase, EC 2.7.8.33
   UDP-N-acetylglucosamine + Undecaprenylphosphate <=> UMP + Undecaprenyl diphospho N-acetyl-glucosamine  (cytosol)
   Genes: Asbog_RS08670

long-chain fatty acid activation
1. acyl-coenzyme A ligase, EC 6.2.1.3
   ATP + CoA + ocdca => PPi + AMP + H+ + strcoa  (cytosol)
   Genes: Asbog_RS10675
2. acyl-coenzyme A ligase, EC 6.2.1.3
   ATP + CoA + Myristic acid => PPi + AMP + H+ + Myristoyl-CoA  (cytosol)
   Genes: Asbog_RS10675

Valine, leucine, and isoleucine metabolism
1. 3-Hydroxy-2-methylpropanoate:NAD+ oxidoreductase, EC 1.1.1.31
   NAD + 3-Hydroxyisobutyrate <=> NADH + H+ + 3-Oxo-2-methylpropanoate  (cytosol)
   Genes: Asbog_RS04745
2. 3-isopropylmalate dehydrogenase
   NAD + 2-Isopropylmalate => NADH + CO2 + 4MOP  (cytosol)

Carbon fixation pathways in prokaryotes
1. Succinate:(acceptor) oxidoreductase, EC 1.3.99.1
   Fumarate + FADH2 => FAD + Succinate + H+  (cytosol)
   Genes: Asbog_RS01830 and sdhA [Asbog_RS01835]

superpathway of cytosolic glycolysis (plants), pyruvate dehydrogenase and TCA cycle
1. 2-Oxoglutarate dehydrogenase complex, EC 1.2.1.M9, 1.2.4.2, 1.8.1.4
   NAD + CoA + 2-Oxoglutarate <=> NADH + CO2 + Succinyl-CoA  (cytosol)
   Genes: Asbog_RS01980 or lpdA [Asbog_RS01970] or odhB [Asbog_RS01965]

Styrene degradation
1. AMID5, EC 3.5.1.4
   H2O + Acrylamide => NH3 + Acrylate  (cytosol)
   Genes: Asbog_RS10435

trehalose biosynthesis I
1. UDPglucose:D-glucose-6-phosphate 1-alpha-D-glucosyltransferase, EC 2.4.1.15
   UDP-glucose + D-glucose-6-phosphate <=> UDP + Trehalose 6-phosphate  (cytosol)
   Genes: Asbog_RS13945

Inositol Metabolism
1. rxn03931, EC 3.7.1.-
   H2O + DKDI => H+ + DKH  (cytosol)
   Genes: iolD [Asbog_RS01670]

Nucleotide Metabolism
1. adenylate kinase (Inorganic triphosphate)
   AMP + Triphosphate <=> ADP + PPi  (cytosol)
   Genes: Asbog_RS03715

arsenic detoxification (mammals)
1. arsenite transporter via uniport
   Arsenite [cytosol] <=> Arsenite [extracellular space]
   Genes: Asbog_RS04015

superpathway of histidine, purine, and pyrimidine biosynthesis
1. (S)-dihydroorotate:quinone oxidoreductase, EC 1.3.3.1, 1.3.5.2
   S-Dihydroorotate + Ubiquinone-8 => Orotate + Ubiquinol-8  (cytosol)
   Genes: Asbog_RS06765

Transport, Outer Membrane Porin
1. Potassium uptake, EC 1.A.1.-.-
   K+ [extracellular space] <=> K+ [cytosol]
   Genes: Asbog_RS10620 and Asbog_RS06770

Respiration
1. Ferredoxin:NADP+ oxidoreductase, EC 1.18.1.2
   NADP + H+ + Reducedferredoxin <=> NADPH + Oxidizedferredoxin  (cytosol)
   Genes: Asbog_RS04290

pyruvate fermentation to ethanol II
1. pyruvate carboxy-lyase (acetaldehyde-forming), EC 4.1.1.1
   Pyruvate + H+ <=> CO2 + Acetaldehyde  (cytosol)
   Genes: Asbog_RS01725

pentose phosphate pathway (oxidative branch) I
1. D-glucose-6-phosphate:NADP+ 1-oxidoreductase, EC 1.1.1.363, 1.1.1.49
   NADP + D-glucose-6-phosphate <=> NADPH + H+ + 6-phospho-D-glucono-1-5-lactone  (cytosol)
   Genes: zwf [Asbog_RS11965] and zwf [Asbog_RS05100] and zwf [Asbog_RS09540]

Fatty acid activation
1. fatty-acid--CoA ligase (octadecenoate)
   ATP + CoA + octadecenoate => PPi + AMP + Octadecenoyl-CoA  (cytosol)
   Genes: Asbog_RS10675

Teichoic acid biosynthesis
1. trans-hexaprenyltranstransferase, EC 2.5.1.-, 2.5.1.30
   Isopentenyldiphosphate + all-trans-Hexaprenyl diphosphate => PPi + H+ + all-trans-Heptaprenyl diphosphate  (cytosol)

Toluene degradation
1. 4-hydroxybenzaldehyde:NAD+ oxidoreductase, EC 1.2.1.28, 1.2.1.64
   H2O + NAD + p-Hydroxybenzaldehyde => NADH + 2 H+ + 4-Hydroxybenzoate  (cytosol)

L-lysine biosynthesis I
1. L-Aspartate-4-semialdehyde hydro-lyase (adding pyruvate and cyclizing), EC 4.2.1.52
   Pyruvate + L-Aspartate4-semialdehyde => 2 H2O + H+ + Dihydrodipicolinate  (cytosol)

Transport, extracellular
1. calcium transport in/out via proton antiporter, EC 2.A.19.-.-
   Ca2+ [extracellular space] + H+ [cytosol] => Ca2+ [cytosol] + H+ [extracellular space]

Threonine and Lysine Metabolism
1. diaminopimelate dehydrogenase
   NADPH + NH3 + 2 H+ + tetrahydrodipicolinate => NADP + meso-2,6-Diaminopimelate  (cytosol)

Lipids
1. b-ketoacyl synthetase (n-C14:0)
   12 NADPH + Acetyl-CoA + 17 H+ + 6 Malonyl-CoA => 5 H2O + 12 NADP + 7 CoA + 6 CO2 + Myristic acid  (cytosol)

Fatty acid synthesis
1. b-ketoacyl synthetase (n-C18:1)
   15 NADPH + Acetyl-CoA + 22 H+ + 8 Malonyl-CoA => 7 H2O + 15 NADP + 9 CoA + 8 CO2 + octadecenoate  (cytosol)

L-isoleucine degradation I
1. (S)-3-methyl-2-oxopentanoate:NAD+ 2-oxidoreductase (CoA-methylbutanoylating), EC 1.2.1.-, 1.2.1.25
   NAD + CoA + 3MOP => NADH + CO2 + 2-Methylbutyryl-CoA  (cytosol)

L-leucine degradation I
1. 4-methyl-2-oxopentanoate:NAD+ oxidoreductase (CoA-mehtylpropanoylating), EC 1.2.1.25
   NAD + CoA + 4MOP => NADH + CO2 + Isovaleryl-CoA  (cytosol)